D-Glutamine and D-glutamate metabolism in Lactiplantibacillus plantarum ZJ316
Subsystem of 1284663.3 (emmamglass/PATHGENN), a genome-scale metabolic model of Lactiplantibacillus plantarum ZJ316. It holds 3 reactions and 3 genes.
The model file names no subsystems; reactions are grouped by the subsystem or pathway that their identifiers have in BiGG, VMH, KEGG or MetaCyc, so a group may be only a fragment of its pathway.
Gene identifiers with a prefix, such as lpt:zj316_2252, appear to be sequence matches in KEGG and can belong to other species.

reaction | equation | compartment | EC | gene rule | PMID
rxn00193_c: Glutamate Racemase | L-Glutamate ⇌ D-Glutamate | cytosol | 5.1.1.3 | lpt:zj316_2252 | -
rxn02008_c: UDP-N-acetylmuramoyl-L-alanine:D-glutamate ligase(ADP-forming) | UDP-N-acetylmuramoyl-L-alanine + D-Glutamate + ATP → UDP-N-acetylmuramoyl-L-alanyl-D-glutamate + ADP + Phosphate + H+ | cytosol | 6.3.2.9 | lpl:lp_2197 | -
rxn02286_c: UDP-N-acetylmuramate:L-alanine ligase (ADP-forming) | ATP + L-Alanine + UDP-MurNAc → ADP + Phosphate + H+ + UDP-N-acetylmuramoyl-L-alanine | cytosol | 6.3.2.8 | lpj:JDM1_1222 | -

Genes: lpl:lp_2197, lpt:zj316_2252, lpj:JDM1_1222